One subsystem of KBase model GCF_000266885.1, a genome-scale metabolic model of Turneriella parva DSM 21527: 11 reactions and 11 genes.
The model file names no subsystems; reactions are grouped by the subsystem or pathway that their identifiers have in BiGG, VMH, KEGG or MetaCyc, so a group may be only a fragment of its pathway.

reaction | equation | compartment | EC | gene rule | PMID
(S)-malate:NAD+ oxidoreductase | NAD + L-Malate <=> NADH + Oxaloacetate + H+ | cytosol | 1.1.1.299, 1.1.1.37 | TURPA_RS01625 | -
acetyl-CoA:oxaloacetate C-acetyltransferase (thioester-hydrolysing) | H2O + Acetyl-CoA + Oxaloacetate => CoA + H+ + Citrate | cytosol | 2.3.3.1, 2.3.3.16, 2.3.3.3 | TURPA_RS07700 and TURPA_RS20915 | -
citrate hydro-lyase (cis-aconitate-forming) | Citrate <=> H2O + cis-Aconitate | cytosol | 4.2.1.3, 4.2.1.4 | TURPA_RS01935 | -
isocitrate hydro-lyase (cis-aconitate-forming) | Isocitrate <=> H2O + cis-Aconitate | cytosol | 4.2.1.3 | TURPA_RS01935 | -
Succinate:CoA ligase (ADP-forming) | ATP + CoA + Succinate <=> ADP + Phosphate + Succinyl-CoA | cytosol | 6.2.1.5 | TURPA_RS06695 and TURPA_RS06845 | -
succinyl-CoA:enzyme N6-(dihydrolipoyl)lysine S-succinyltransferase | Succinyl-CoA + Dihydrolipoamide <=> CoA + S-Succinyldihydrolipoamide | cytosol | 2.3.1.61 | TURPA_RS15895 | -
3-Carboxy-1-hydroxypropyl-ThPP:lipoamde | Lipoamide + 3-Carboxy-1-hydroxypropyl-ThPP <=> TPP + S-Succinyldihydrolipoamide | cytosol | 1.2.4.2 | TURPA_RS19870 | -
2-Oxoglutarate:Thiamin diphosphate 2-oxidoreductase(decarboxylating | 2-Oxoglutarate + TPP + H+ => CO2 + 3-Carboxy-1-hydroxypropyl-ThPP | cytosol | 1.2.4.2 | TURPA_RS19870 | -
(S)-malate hydro-lyase (fumarate-forming) | L-Malate <=> H2O + Fumarate | cytosol | 4.2.1.2 | TURPA_RS19015 | -
Isocitrate:NADP+ oxidoreductase (decarboxylating) | NADP + Isocitrate <=> NADPH + H+ + Oxalosuccinate | cytosol | 1.1.1.42 | TURPA_RS05900 and TURPA_RS01815 | -
oxalosuccinate carboxy-lyase (2-oxoglutarate-forming) | H+ + Oxalosuccinate => CO2 + 2-Oxoglutarate | cytosol | 1.1.1.42, 4.1.1.- | TURPA_RS05900 and TURPA_RS01815 | -

Genes: TURPA_RS05900, TURPA_RS01815, TURPA_RS19870, TURPA_RS15895, TURPA_RS01625, TURPA_RS06695, TURPA_RS06845, TURPA_RS19015, TURPA_RS01935, TURPA_RS07700, TURPA_RS20915

Subsystem: Citrate cycle (TCA cycle)